One subsystem of Sco-GEM (hongzhonglu/AlphaGEM), a genome-scale metabolic model of Streptomyces coelicolor A3(2): 6 reactions and 16 genes.
The model file names no subsystems; reactions are grouped by the subsystem or pathway that their identifiers have in BiGG, VMH, KEGG or MetaCyc, so a group may be only a fragment of its pathway.

1. Glycerol-3-phosphate dehydrogenase, EC 1.1.5.3
   FAD + Glycerol 3-phosphate -> Dihydroxyacetone phosphate + FADH2  (cytoplasm)
   Genes: glpD or SCO1661 or SCO4774 or (SCO7005 and SCO7006)
   Rhea 31286; KEGG R00848; MetaNetX MNXR99875

2. succinate semialdehyde reductase;succinate semialdehyde reductase (NADPH)
   NADPH + H+ + Succinic semialdehyde -> NADP+ + 4-hydroxybutanoate  (cytoplasm)
   Genes: SCO0645
   Rhea 26384; KEGG R09281; MetaNetX MNXR100141

3. isobutyryl-CoA mutase (irreversible), EC 5.4.99.13
   Isobutyryl-CoA <-> Butanoyl-CoA  (cytoplasm)
   Genes: (icmA and icmB) or (icmA and SCO6833)
   Rhea 13144; KEGG R01181; MetaNetX MNXR100777

4. inositol 2-dehydrogenase, EC 1.1.1.18
   myo-Inositol + NAD+ <-> 2-Inosose + H+ + NADH  (cytoplasm)
   Genes: SCO6255 or SCO6984 or iolG
   Rhea 16952; KEGG R01183; MetaNetX MNXR100842

5. 3-oxoacid CoA-transferase (Succinyl-CoA: acetoacetate), EC 2.8.3.5
   Acetoacetate + Succinyl-CoA <-> Acetoacetyl-CoA + Succinate  (cytoplasm)
   Genes: pcaJ and pcaI
   Rhea 25483; KEGG R00410; MetaNetX MNXR102148

6. Pyruvate,phosphate dikinase, EC 2.7.9.1
   ATP + Phosphate + Pyruvate <-> AMP + H+ + Phosphoenolpyruvate + Diphosphate  (cytoplasm)
   Genes: SCO0208 or SCO2494
   Rhea 10759; KEGG R00206; MetaNetX MNXR103107

Subsystem: Central Metabolism